Path2Models BMID000000142242: Pentose and glucuronate interconversions
Organism: Streptococcus pneumoniae serotype 1 (strain INV104)
8 reactions and 8 genes.
The model assigns no subsystems; reactions are grouped by the KEGG pathway of their KEGG reaction, so a group may be only a fragment of its pathway. Arrows are two-way because the pipeline did not curate directions.

1. 3-dehydro-L-gulonate-6-phosphate carboxy-lyase (MNXR3177_i), EC 4.1.1.85
   H(+) + 3-dehydro-L-gulonate 6-phosphate ⇌ L-xylulose 5-phosphate(2-) + CO(2)  (intracellular)
   Genes: INV104_17530

2. L-ribulose-5-phosphate 3-epimerase (MNXR5347_i), EC 5.-.-.-, 5.1.3.1, 5.1.3.22
   L-xylulose 5-phosphate(2-) ⇌ L-ribulose 5-phosphate(2-)  (intracellular)
   Genes: INV104_17520

3. L-ribulose-5-phosphate 4-epimerase (MNXR4588_i), EC 5.1.3.4
   D-xylulose 5-phosphate(2-) ⇌ L-ribulose 5-phosphate(2-)  (intracellular)
   Genes: INV104_17510

4. D-Ribitol-5-phosphate:NADP+ 2-oxidoreductase (MNXR6842_i), EC 1.1.1.137
   H(+) + D-ribulose 5-phosphate(2-) + NADPH ⇌ D-ribitol 5-phosphate(2-) + NADP(+)  (intracellular)
   Genes: INV104_10920

5. D-Ribitol-5-phosphate:NAD+ 2-oxidoreductase (MNXR14841_i), EC 1.1.1.137
   H(+) + NADH(2-) + D-ribulose 5-phosphate(2-) ⇌ D-ribitol 5-phosphate(2-) + NAD(+)  (intracellular)
   Genes: INV104_10920

6. UDP-glucose:NAD+ 6-oxidoreductase (MNXR24865_i), EC 1.1.1.22
   H2O + UDP-D-glucose(2-) + 2 NAD(+) ⇌ 3 H(+) + 2 NADH(2-) + UDP-alpha-D-glucuronate(3-)  (intracellular)
   Genes: INV104_01140 or INV104_03080

7. UTP:alpha-D-glucose-1-phosphate uridylyltransferase (MNXR37123_i), EC 2.7.7.9
   H(+) + diphosphate(3-) + UDP-D-glucose(2-) ⇌ H(+) + UTP (3-) + alpha-D-glucose 1-phosphate(2-)  (intracellular)
   Genes: INV104_18040

8. ATP:L-xylulose 1-phosphotransferase (MNXR59298_i), EC 2.7.1.5
   ATP + L-Xylulose ⇌ ADP + L-Xylulose 1-phosphate  (intracellular)
   Genes: INV104_18710